Pathway: Metabolic pathways - Helicobacter pylori UM298 (part 4 of 4)
KEGG pathway hem01100
Organism: Helicobacter pylori UM298 (Prokaryotes > Bacteria > Campylobacterota > Helicobacter)
Projected from a reference pathway through KEGG orthologs, so not all of it need apply to this organism.

## Further reactions
- Xanthine <=> Xanthosine 5'-phosphate. Xanthosine 5'-phosphate + Diphosphate <=> Xanthine + 5-Phospho-alpha-D-ribose 1-diphosphate (R02142, EC 2.4.2.22). Catalysed by xanthine phosphoribosyltransferase: K748_00940.
- Xanthosine 5'-phosphate <=> Xanthosine. Xanthosine 5'-phosphate + H2O <=> Xanthosine + Orthophosphate (R02719, EC 3.1.3.5). Catalysed by 5'/3'-nucleotidase: K748_07520.
- Xanthosine <=> Xanthine. Xanthosine + Orthophosphate <=> Xanthine + alpha-D-Ribose 1-phosphate (R02297, EC 2.4.2.1). Catalysed by purine-nucleoside phosphorylase: deoD.
- Deoxyguanosine <=> dGMP. dGMP + H2O <=> Deoxyguanosine + Orthophosphate (R01968, EC 3.1.3.5). Catalysed by 5'/3'-nucleotidase: K748_07520.
- Deoxyguanosine <=> Guanine. Deoxyguanosine + Orthophosphate <=> Guanine + 2-Deoxy-D-ribose 1-phosphate (R01969, EC 2.4.2.1). Catalysed by purine-nucleoside phosphorylase: deoD.
- Tetrahydrofolate <=> 10-Formyltetrahydrofolate. 10-Formyltetrahydrofolate + H2O <=> Formate + Tetrahydrofolate (R00944, EC 3.5.1.10). Catalysed by formyltetrahydrofolate deformylase: K748_05195.
- Tetrahydrofolate <=> 10-Formyltetrahydrofolate. L-Methionyl-tRNA + 10-Formyltetrahydrofolate <=> Tetrahydrofolate + N-Formylmethionyl-tRNA (R03940, EC 2.1.2.9). Catalysed by methionyl-tRNA formyltransferase: K748_06575.
- Adenylyl sulfate <=> P1,P4-Bis(5'-adenosyl)tetraphosphate. Adenylyl sulfate + ATP <=> Sulfate + P1,P4-Bis(5'-adenosyl)tetraphosphate (R01618, EC 2.7.7.53). Catalysed by ATP adenylyltransferase: K748_00970.
- Adenosine <=> Adenine. Adenosine + Orthophosphate <=> Adenine + alpha-D-Ribose 1-phosphate (R01561, EC 2.4.2.1). Catalysed by purine-nucleoside phosphorylase: deoD.
- AMP <=> Adenine. AMP + Diphosphate <=> Adenine + 5-Phospho-alpha-D-ribose 1-diphosphate (R00190, EC 2.4.2.7). Catalysed by adenine phosphoribosyltransferase: K748_00065.
- P1,P4-Bis(5'-adenosyl)tetraphosphate <=> ADP. ADP + ATP <=> Orthophosphate + P1,P4-Bis(5'-adenosyl)tetraphosphate (R00126, EC 2.7.7.53). Catalysed by ATP adenylyltransferase: K748_00970.
- 3',5'-Cyclic AMP <=> AMP. 3',5'-Cyclic AMP + H2O <=> AMP (R00191, EC 3.1.4.17). Catalysed by 3',5'-cyclic-nucleotide phosphodiesterase: K748_02015.
- dADP <=> dAMP. ATP + dAMP <=> ADP + dADP (R01547, EC 2.7.4.3). Catalysed by adenylate kinase: K748_00295.
- dAMP <=> Deoxyadenosine. dAMP + H2O <=> Deoxyadenosine + Orthophosphate (R02088, EC 3.1.3.5). Catalysed by 5'/3'-nucleotidase: K748_07520.
- Deoxyadenosine <=> Adenine. Deoxyadenosine + Orthophosphate <=> Adenine + 2-Deoxy-D-ribose 1-phosphate (R02557, EC 2.4.2.1). Catalysed by purine-nucleoside phosphorylase: deoD.
- 1-(5'-Phosphoribosyl)-5-amino-4-imidazolecarboxamide <=> 5-Amino-4-imidazolecarboxyamide. 1-(5'-Phosphoribosyl)-5-amino-4-imidazolecarboxamide + Diphosphate <=> 5-Amino-4-imidazolecarboxyamide + 5-Phospho-alpha-D-ribose 1-diphosphate (R04378, EC 2.4.2.7). Catalysed by adenine phosphoribosyltransferase: K748_00065.
- Hypoxanthine <=> Deoxyinosine. Deoxyinosine + Orthophosphate <=> Hypoxanthine + 2-Deoxy-D-ribose 1-phosphate (R02748, EC 2.4.2.1). Catalysed by purine-nucleoside phosphorylase: deoD.
- IMP <=> GMP. IMP + Ammonia + NADP+ <=> GMP + NADPH + H+ (R01134, EC 1.7.1.7). Catalysed by GMP reductase: K748_01580.
- Dimethylallyl diphosphate <=> tRNA containing 6-isopentenyladenosine. Dimethylallyl diphosphate + tRNA adenine <=> Diphosphate + tRNA containing 6-isopentenyladenosine (R01122, EC 2.5.1.75). Catalysed by tRNA dimethylallyltransferase: K748_05295.
- 2-Oxobutanoate <=> Propanoyl-CoA. 2 Oxidized ferredoxin + 2-Oxobutanoate + CoA <=> 2 Reduced ferredoxin + Propanoyl-CoA + CO2 + 2 H+ (R01199, EC 1.2.7.1). Catalysed by pyruvate ferredoxin oxidoreductase delta subunit: porD.
- D-Fructose 1-phosphate <=> Glycerone phosphate. D-Fructose 1-phosphate <=> Glycerone phosphate + D-Glyceraldehyde (R02568, EC 4.1.2.13). Catalysed by fructose-bisphosphate aldolase, class II: kbaY.
- beta-D-Glucose <=> beta-D-Glucose 6-phosphate. ATP + beta-D-Glucose <=> ADP + beta-D-Glucose 6-phosphate (R01600, EC 2.7.1.2). Catalysed by glucokinase: K748_06775.
- CTP <=> CMP. CTP + H2O <=> CMP + Diphosphate (R00515, EC 3.6.1.-). Catalysed by nucleoside triphosphate pyrophosphatase: K748_06005.
- CMP <=> Cytidine. CMP + H2O <=> Cytidine + Orthophosphate (R00511, EC 3.1.3.5). Catalysed by 5'/3'-nucleotidase: K748_07520.
- dCTP <=> dUTP. dCTP + H2O <=> dUTP + Ammonia (R02325, EC 3.5.4.13). Catalysed by dCTP deaminase: K748_06885.
- dUDP <=> dUMP. ATP + dUMP <=> ADP + dUDP (R02098, EC 2.7.4.9). Catalysed by dTMP kinase: K748_04960.
- L-Serine <=> Dehydroalanine. L-Serine <=> Dehydroalanine + H2O (R00590, EC 4.3.1.17). Catalysed by L-serine dehydratase: K748_03460.
- L-Serine <=> 5,10-Methylenetetrahydromethanopterin. L-Serine + 5,6,7,8-Tetrahydromethanopterin <=> 5,10-Methylenetetrahydromethanopterin + Glycine + H2O (R09099, EC 2.1.2.1). Catalysed by glycine hydroxymethyltransferase: glyA.
- Uroporphyrinogen I <=> Coproporphyrinogen I. Uroporphyrinogen I <=> Coproporphyrinogen I + 4 CO2 (R04972, EC 4.1.1.37). Catalysed by uroporphyrinogen decarboxylase: K748_00240.
- Hydroxyproline <=> L-1-Pyrroline-3-hydroxy-5-carboxylate. Hydroxyproline + NAD+ <=> L-1-Pyrroline-3-hydroxy-5-carboxylate + NADH + H+ (R03291, EC 1.5.1.2). Catalysed by pyrroline-5-carboxylate reductase: K748_06485.
- Hydroxyproline <=> L-1-Pyrroline-3-hydroxy-5-carboxylate. Hydroxyproline + NADP+ <=> L-1-Pyrroline-3-hydroxy-5-carboxylate + NADPH + H+ (R03293, EC 1.5.1.2). Catalysed by pyrroline-5-carboxylate reductase: K748_06485.
- alpha-D-Ribose 1-phosphate <=> D-Ribose 5-phosphate (R01057, EC 5.4.2.2, 5.4.2.7). Catalysed by phosphopentomutase: K748_06355; phosphomannomutase / phosphoglucomutase: K748_05820.
- UMP <=> UTP. UTP + H2O <=> UMP + Diphosphate (R00662, EC 3.6.1.-). Catalysed by nucleoside triphosphate pyrophosphatase: K748_06005.
- UMP <=> Uridine. UMP + H2O <=> Uridine + Orthophosphate (R00963, EC 3.1.3.5). Catalysed by 5'/3'-nucleotidase: K748_07520.
- Thiamin diphosphate <=> Thiamin triphosphate. Thiamin diphosphate + ADP <=> Thiamin triphosphate + AMP (R11319, EC 2.7.4.3). Catalysed by adenylate kinase: K748_00295.
- 2-Polyprenyl-6-methoxy-1,4-benzoquinone <=> 2-Polyprenyl-3-methyl-6-methoxy-1,4-benzoquinone. 2-Polyprenyl-6-methoxy-1,4-benzoquinone + S-Adenosyl-L-methionine <=> 2-Polyprenyl-3-methyl-6-methoxy-1,4-benzoquinone + S-Adenosyl-L-homocysteine (R08774). Catalysed by demethylmenaquinone methyltransferase / 2-methoxy-6-polyprenyl-1,4-benzoquinol methylase: K748_04915.
- meso-2,6-Diaminoheptanedioate <=> UDP-N-acetylmuramoyl-L-alanyl-gamma-D-glutamyl-meso-2,6-diaminopimelate. ATP + UDP-N-acetylmuramoyl-L-alanyl-D-glutamate + meso-2,6-Diaminoheptanedioate <=> ADP + Orthophosphate + UDP-N-acetylmuramoyl-L-alanyl-gamma-D-glutamyl-meso-2,6-diaminopimelate (R02788, EC 6.3.2.13). Catalysed by UDP-N-acetylmuramoyl-L-alanyl-D-glutamate--2,6-diaminopimelate ligase: K748_04860.
- UDP-N-acetylmuramoyl-L-alanyl-gamma-D-glutamyl-meso-2,6-diaminopimelate <=> UDP-N-acetylmuramoyl-L-alanyl-D-glutamyl-6-carboxy-L-lysyl-D-alanyl-D-alanine. ATP + UDP-N-acetylmuramoyl-L-alanyl-gamma-D-glutamyl-meso-2,6-diaminopimelate + D-Alanyl-D-alanine <=> ADP + Orthophosphate + UDP-N-acetylmuramoyl-L-alanyl-D-glutamyl-6-carboxy-L-lysyl-D-alanyl-D-alanine (R04617, EC 6.3.2.10). Catalysed by UDP-N-acetylmuramoyl-tripeptide--D-alanyl-D-alanine ligase: K748_00965.
- UDP-N-acetylmuramoyl-L-alanyl-D-glutamyl-6-carboxy-L-lysyl-D-alanyl-D-alanine <=> Undecaprenyl-diphospho-N-acetylmuramoyl-L-alanyl-D-glutamyl-meso-2,6-diaminopimeloyl-D-alanyl-D-alanine. UDP-N-acetylmuramoyl-L-alanyl-D-glutamyl-6-carboxy-L-lysyl-D-alanyl-D-alanine + di-trans,poly-cis-Undecaprenyl phosphate <=> UMP + Undecaprenyl-diphospho-N-acetylmuramoyl-L-alanyl-D-glutamyl-meso-2,6-diaminopimeloyl-D-alanyl-D-alanine (R05630, EC 2.7.8.13). Catalysed by phospho-N-acetylmuramoyl-pentapeptide-transferase: K748_07785.
- Undecaprenyl-diphospho-N-acetylmuramoyl-L-alanyl-D-glutamyl-meso-2,6-diaminopimeloyl-D-alanyl-D-alanine <=> Undecaprenyl-diphospho-N-acetylmuramoyl-(N-acetylglucosamine)-L-alanyl-D-glutamyl-meso-2,6-diaminopimeloyl-D-alanyl-D-alanine. Undecaprenyl-diphospho-N-acetylmuramoyl-L-alanyl-D-glutamyl-meso-2,6-diaminopimeloyl-D-alanyl-D-alanine + UDP-N-acetyl-alpha-D-glucosamine <=> Undecaprenyl-diphospho-N-acetylmuramoyl-(N-acetylglucosamine)-L-alanyl-D-glutamyl-meso-2,6-diaminopimeloyl-D-alanyl-D-alanine + UDP (R05032, EC 2.4.1.227). Catalysed by UDP-N-acetylglucosamine--N-acetylmuramyl-(pentapeptide) pyrophosphoryl-undecaprenol N-acetylglucosamine transferase: K748_06500.
- (Indol-3-yl)acetamide <=> Indole-3-acetate. (Indol-3-yl)acetamide + H2O <=> Indole-3-acetate + Ammonia (R03096, EC 3.5.1.4). Catalysed by amidase: amiE.
- 3-Hydroxyanthranilate <=> Cinnavalininate. 2 3-Hydroxyanthranilate + 4 Oxygen <=> Cinnavalininate + 2 Superoxide + 2 Hydrogen peroxide + 2 H+ (R02670, EC 1.11.1.6). Catalysed by catalase: K748_01680, K748_01725.
- Nicotinate D-ribonucleotide <=> Nicotinate D-ribonucleoside. Nicotinate D-ribonucleotide + H2O <=> Nicotinate D-ribonucleoside + Orthophosphate (R03346, EC 3.1.3.5). Catalysed by 5'/3'-nucleotidase: K748_07520.
- Nicotinate D-ribonucleoside <=> Nicotinate. Nicotinate D-ribonucleoside + Orthophosphate <=> Nicotinate + alpha-D-Ribose 1-phosphate + H+ (R02295, EC 2.4.2.1). Catalysed by purine-nucleoside phosphorylase: deoD.
- NAD+ <=> NADP+. ATP + NAD+ <=> ADP + NADP+ (R00104, EC 2.7.1.23). Catalysed by NAD+ kinase: K748_04605.
- NAD+ <=> Nicotinamide. NAD+ + Histone N6-acetyl-L-lysine + H2O <=> Nicotinamide + Histone-L-lysine + O-Acetyl-ADP-ribose + H+ (R10633, EC 2.3.1.286). Catalysed by NAD-dependent protein deacetylase/lipoamidase: K748_05900.
- NAD+ <=> Nicotinamide. NAD+ + Protein N6-acetyl-L-lysine + H2O <=> Nicotinamide + Protein lysine + O-Acetyl-ADP-ribose + H+ (R10634, EC 2.3.1.286). Catalysed by NAD-dependent protein deacetylase/lipoamidase: K748_05900.
- dGDP <=> dGMP. ATP + dGMP <=> ADP + dGDP (R02090, EC 2.7.4.8). Catalysed by guanylate kinase: K748_02480.
- L-Alanine <=> Pyruvate. L-Alanine + NAD+ + H2O <=> Pyruvate + Ammonia + NADH + H+ (R00396, EC 1.4.1.1). Catalysed by alanine dehydrogenase: K748_04625.
- L-Alanine <=> D-Alanine (R00401, EC 5.1.1.1). Catalysed by alanine racemase: K748_07465.
- 4-Guanidinobutanamide <=> 4-Guanidinobutanoate. 4-Guanidinobutanamide + H2O <=> 4-Guanidinobutanoate + Ammonia (R03180, EC 3.5.1.4). Catalysed by amidase: amiE.
- Indole <=> L-Tryptophan. L-Serine + Indole <=> L-Tryptophan + H2O (R00674, EC 4.2.1.20). Catalysed by tryptophan synthase alpha chain: K748_05810; tryptophan synthase beta chain: K748_05805.
- O-Phospho-L-serine <=> L-Cysteine. O-Phospho-L-serine + Hydrogen sulfide <=> L-Cysteine + Orthophosphate (R07274, EC 2.5.1.47). Catalysed by cysteine synthase: K748_03595.
- Thiamine <=> 5-(2-Hydroxyethyl)-4-methylthiazole + 4-Amino-5-hydroxymethyl-2-methylpyrimidine. Thiamine + H2O <=> 4-Amino-5-hydroxymethyl-2-methylpyrimidine + 5-(2-Hydroxyethyl)-4-methylthiazole + H+ (R02133, EC 3.5.99.2). Catalysed by thiaminase (transcriptional activator TenA): K748_05765.
- 4-Amino-5-aminomethyl-2-methylpyrimidine <=> 4-Amino-5-hydroxymethyl-2-methylpyrimidine. 4-Amino-5-aminomethyl-2-methylpyrimidine + H2O <=> 4-Amino-5-hydroxymethyl-2-methylpyrimidine + Ammonia (R09993, EC 3.5.99.2). Catalysed by thiaminase (transcriptional activator TenA): K748_05765.
- dTTP <=> dTMP. dTTP + H2O <=> dTMP + Diphosphate (R11323, EC 3.6.1.-). Catalysed by nucleoside triphosphate pyrophosphatase: K748_06005.
- Thymidine <=> dTMP. dTMP + H2O <=> Thymidine + Orthophosphate (R01569, EC 3.1.3.5). Catalysed by 5'/3'-nucleotidase: K748_07520.
- 7,8-Diaminononanoate <=> 8-Amino-7-(carboxyamino)nonanoate. 7,8-Diaminononanoate + CO2 <=> 8-Amino-7-(carboxyamino)nonanoate (R12933, EC 6.3.3.3). Catalysed by dethiobiotin synthetase: K748_05390.
- Biotin <=> Biotinyl-5'-AMP. ATP + Biotin <=> Diphosphate + Biotinyl-5'-AMP (R01074, EC 6.3.4.15). Catalysed by BirA family transcriptional regulator, biotin operon repressor / biotin---[acetyl-CoA-carboxylase] ligase: K748_06580.
- Biotinyl-5'-AMP <=> Holo-[carboxylase]. Biotinyl-5'-AMP + Apo-[carboxylase] <=> AMP + Holo-[carboxylase] (R05145, EC 6.3.4.15). Catalysed by BirA family transcriptional regulator, biotin operon repressor / biotin---[acetyl-CoA-carboxylase] ligase: K748_06580.
- Urea <=> HCO3-. Urea + 2 H2O <=> HCO3- + 2 Ammonia (R13420, EC 3.5.1.5). Catalysed by urease subunit alpha: ureC (K748_03815); urease subunit gamma/beta: K748_03810.
- HCO3- <=> CO2. HCO3- + H+ <=> CO2 + H2O (R10092, EC 4.2.1.1). Catalysed by carbonic anhydrase: K748_04265; carbonic anhydrase: K748_06315.
- Reduced FMN <=> Prenylated FMNH2. Dimethylallyl phosphate + Reduced FMN <=> Prenylated FMNH2 + Orthophosphate (R11225, EC 2.5.1.129). Catalysed by flavin prenyltransferase: K748_04950.
- Molybdoenzyme molybdenum cofactor <=> Guanylyl molybdenum cofactor. Molybdoenzyme molybdenum cofactor + GTP <=> Guanylyl molybdenum cofactor + Diphosphate (R11581, EC 2.7.7.77). Catalysed by molybdenum cofactor guanylyltransferase: K748_01125.
- Propanoate <=> Propanoyl-CoA. ATP + Propanoate + CoA <=> AMP + Diphosphate + Propanoyl-CoA (R00925, EC 6.2.1.1). Catalysed by acetyl-CoA synthetase: K748_02045.
- Agmatine <=> N-Carbamoylputrescine. Agmatine + H2O <=> N-Carbamoylputrescine + Ammonia (R01416, EC 3.5.3.12). Catalysed by agmatine deiminase: K748_05490.
- N-Carbamoylputrescine <=> Putrescine. N-Carbamoylputrescine + H2O <=> Putrescine + CO2 + Ammonia (R01152, EC 3.5.1.53). Catalysed by N-carbamoylputrescine amidase: K748_01050.
- Agmatine <=> N1-[(S)-3-amino-3-carboxypropyl]agmatine. N1-[(S)-3-amino-3-carboxypropyl]agmatine + NADP+ + H2O <=> Agmatine + L-Aspartate 4-semialdehyde + NADPH + H+ (R13291, EC 1.5.1.55). Catalysed by carboxyaminopropylagmatine dehydrogenase: K748_04790.
- N1-[(S)-3-amino-3-carboxypropyl]agmatine <=> N1-(3-Aminopropyl)agmatine. N1-[(S)-3-amino-3-carboxypropyl]agmatine <=> N1-(3-Aminopropyl)agmatine + CO2 (R13284, EC 4.1.1.127). Catalysed by carboxyaminopropylagmatine decarboxylase: K748_04160.
- L-Glutamate 5-semialdehyde <=> L-Glutamate. L-Glutamate 5-semialdehyde + NAD+ + H2O <=> L-Glutamate + NADH + H+ (R00245, EC 1.2.1.88). Catalysed by RHH-type transcriptional regulator, proline utilization regulon repressor / proline dehydrogenase / delta 1-pyrroline-5-carboxylate dehydrogenase: K748_03915.
- sn-Glycerol 3-phosphate <=> Glycerone phosphate. sn-Glycerol 3-phosphate + NAD+ <=> Glycerone phosphate + NADH + H+ (R00842, EC 1.1.1.94). Catalysed by glycerol-3-phosphate dehydrogenase (NAD(P)+): K748_07325.
- sn-Glycerol 3-phosphate <=> Glycerone phosphate. sn-Glycerol 3-phosphate + NADP+ <=> Glycerone phosphate + NADPH + H+ (R00844, EC 1.1.1.94). Catalysed by glycerol-3-phosphate dehydrogenase (NAD(P)+): K748_07325.
- sn-Glycerol 3-phosphate <=> 1-Acyl-sn-glycerol 3-phosphate. Acyl phosphate + sn-Glycerol 3-phosphate <=> 1-Acyl-sn-glycerol 3-phosphate + Orthophosphate (R12241, EC 2.3.1.275). Catalysed by acyl phosphate:glycerol-3-phosphate acyltransferase: K748_04780.
- 1-Organyl-2-lyso-sn-glycero-3-phosphocholine <=> 1-Radyl-2-acyl-sn-glycero-3-phosphocholine. 1-Radyl-2-acyl-sn-glycero-3-phosphocholine + H2O <=> 1-Organyl-2-lyso-sn-glycero-3-phosphocholine + Carboxylate (R07387, EC 3.1.1.4). Catalysed by phospholipase A1/A2: K748_07815.
- 1,2-Diacyl-sn-glycerol <=> Phosphatidate. ATP + 1,2-Diacyl-sn-glycerol <=> ADP + Phosphatidate (R02240, EC 2.7.1.107). Catalysed by diacylglycerol kinase (ATP): K748_00685.
- CDP-diacylglycerol <=> Phosphatidylglycerophosphate. CDP-diacylglycerol + sn-Glycerol 3-phosphate <=> CMP + Phosphatidylglycerophosphate (R01801, EC 2.7.8.5). Catalysed by CDP-diacylglycerol---glycerol-3-phosphate 3-phosphatidyltransferase: K748_01890.
- Phosphatidylglycerophosphate <=> Phosphatidylglycerol. Phosphatidylglycerophosphate + H2O <=> Phosphatidylglycerol + Orthophosphate (R02029, EC 3.1.3.27). Catalysed by phosphatidylglycerophosphatase A: K748_00950.
- D-Glucose 6-phosphate <=> D-Glucose. ATP + D-Glucose <=> ADP + D-Glucose 6-phosphate (R00299, EC 2.7.1.2). Catalysed by glucokinase: K748_06775.
- D-Glucose 6-phosphate <=> D-Fructose 6-phosphate (R00771, EC 5.3.1.9). Catalysed by glucose-6-phosphate isomerase: pgi.
- Glutathione <=> Cys-Gly. Glutathione + H2O <=> Cys-Gly + L-Glutamate (R00494, EC 3.4.19.13). Catalysed by gamma-glutamyltranspeptidase / glutathione hydrolase: K748_06690.
- Cys-Gly <=> Glycine + L-Cysteine. Cys-Gly + H2O <=> L-Cysteine + Glycine (R00899, EC 3.4.11.1). Catalysed by leucyl aminopeptidase: K748_00055.
- Glutathione <=> (5-L-Glutamyl)-L-amino acid. Glutathione + L-Amino acid <=> Cys-Gly + (5-L-Glutamyl)-L-amino acid (R01262, EC 2.3.2.2). Catalysed by gamma-glutamyltranspeptidase / glutathione hydrolase: K748_06690.
- R-S-Glutathione <=> R-S-Cysteinylglycine. R-S-Glutathione + H2O <=> R-S-Cysteinylglycine + L-Glutamate (R03916, EC 2.3.2.2). Catalysed by gamma-glutamyltranspeptidase / glutathione hydrolase: K748_06690.
- R-S-Cysteinylglycine <=> S-Substituted L-cysteine. R-S-Cysteinylglycine + H2O <=> S-Substituted L-cysteine + Glycine (R04951, EC 3.4.11.1). Catalysed by leucyl aminopeptidase: K748_00055.
- L-Fuculose 1-phosphate <=> Glycerone phosphate. L-Fuculose 1-phosphate <=> Glycerone phosphate + (S)-Lactaldehyde (R02262, EC 4.1.2.17). Catalysed by L-fuculose-phosphate aldolase: K748_03615.
- Nitroalkane <=> Nitrite. Ethylnitronate + Oxygen + Reduced FMN <=> Acetaldehyde + Nitrite + FMN + H2O (R00025, EC 1.13.12.16). Catalysed by nitronate monooxygenase: K748_01145.
- 4-Hydroxy-2-oxoglutarate <=> Glyoxylate. 4-Hydroxy-2-oxoglutarate <=> Pyruvate + Glyoxylate (R00470, EC 4.1.3.42). Catalysed by 2-dehydro-3-deoxyphosphogluconate aldolase / (4S)-4-hydroxy-2-oxoglutarate aldolase: K748_06795.
- L-Asparagine <=> L-Aspartate. L-Asparagine + H2O <=> L-Aspartate + Ammonia (R00485, EC 3.5.1.1). Catalysed by L-asparaginase: ansB (K748_00885).
- ITP <=> IDP. ATP + IDP <=> ADP + ITP (R00722, EC 2.7.4.6). Catalysed by nucleoside-diphosphate kinase: K748_03115.
- Ethanol <=> Acetaldehyde. Ethanol + NADP+ <=> Acetaldehyde + NADPH + H+ (R00746, EC 1.1.1.2). Catalysed by alcohol dehydrogenase (NADP+): K748_06770.
- Acyl-[acyl-carrier protein] <=> trans-2,3-Dehydroacyl-[acyl-carrier protein]. Acyl-[acyl-carrier protein] + NADP+ <=> trans-2,3-Dehydroacyl-[acyl-carrier protein] + NADPH + H+ (R01404, EC 1.3.1.10). Catalysed by enoyl-[acyl-carrier protein] reductase I: K748_03130.
- Deoxycytidine <=> dCMP. dCMP + H2O <=> Deoxycytidine + Orthophosphate (R01664, EC 3.1.3.5). Catalysed by 5'/3'-nucleotidase: K748_07520.
- (R)-S-Lactoylglutathione <=> (R)-Lactate. (R)-S-Lactoylglutathione + H2O <=> Glutathione + (R)-Lactate (R01736, EC 3.1.2.6). Catalysed by hydroxyacylglutathione hydrolase: K748_01365.
- Arachidonate <=> Phosphatidylcholine. Phosphatidylcholine + H2O <=> 1-Acyl-sn-glycero-3-phosphocholine + Arachidonate (R01317, EC 3.1.1.4). Catalysed by phospholipase A1/A2: K748_07815.
- Nicotinamide-beta-riboside <=> Nicotinamide. Nicotinamide-beta-riboside + Orthophosphate <=> Nicotinamide + alpha-D-Ribose 1-phosphate (R02294, EC 2.4.2.1). Catalysed by purine-nucleoside phosphorylase: deoD.
- Nicotinamide-beta-riboside <=> Nicotinamide D-ribonucleotide. Nicotinamide D-ribonucleotide + H2O <=> Nicotinamide-beta-riboside + Orthophosphate (R02323, EC 3.1.3.5). Catalysed by 5'/3'-nucleotidase: K748_07520.
- Nicotinamide D-ribonucleotide <=> NAD+. ATP + Nicotinamide D-ribonucleotide <=> Diphosphate + NAD+ (R00137, EC 2.7.7.18). Catalysed by nicotinate-nucleotide adenylyltransferase: K748_05520.
- Deoxyuridine <=> dUMP. dUMP + H2O <=> Deoxyuridine + Orthophosphate (R02102, EC 3.1.3.5). Catalysed by 5'/3'-nucleotidase: K748_07520.
- Deoxyuridine <=> Uracil. Deoxyuridine + Orthophosphate <=> Uracil + 2-Deoxy-D-ribose 1-phosphate (R02484, EC 2.4.2.1). Catalysed by purine-nucleoside phosphorylase: deoD.
- beta-D-Fructose 6-phosphate <=> alpha-D-Glucose 6-phosphate. alpha-D-Glucose 6-phosphate <=> beta-D-Fructose 6-phosphate (R02740, EC 5.3.1.9). Catalysed by glucose-6-phosphate isomerase: pgi.
- 2-Deoxy-D-ribose 1-phosphate <=> 2-Deoxy-D-ribose 5-phosphate (R02749, EC 5.4.2.7). Catalysed by phosphopentomutase: K748_06355.
- 3-Oxoacyl-[acyl-carrier protein] <=> (3R)-3-Hydroxyacyl-[acyl-carrier protein]. (3R)-3-Hydroxyacyl-[acyl-carrier protein] + NADP+ <=> 3-Oxoacyl-[acyl-carrier protein] + NADPH + H+ (R02767, EC 1.1.1.100). Catalysed by 3-oxoacyl-[acyl-carrier protein] reductase: K748_08125.
- (3R)-3-Hydroxyacyl-[acyl-carrier protein] <=> trans-2,3-Dehydroacyl-[acyl-carrier protein]. (3R)-3-Hydroxyacyl-[acyl-carrier protein] <=> trans-2,3-Dehydroacyl-[acyl-carrier protein] + H2O (R10208, EC 4.2.1.59). Catalysed by 3-hydroxyacyl-[acyl-carrier-protein] dehydratase: K748_04100.
- UDP-N-acetylmuramoyl-L-alanine <=> UDP-N-acetylmuramoyl-L-alanyl-D-glutamate. ATP + UDP-N-acetylmuramoyl-L-alanine + D-Glutamate <=> ADP + Orthophosphate + UDP-N-acetylmuramoyl-L-alanyl-D-glutamate (R02783, EC 6.3.2.9). Catalysed by UDP-N-acetylmuramoylalanine--D-glutamate ligase: K748_07790.
- UDP-N-acetylmuramoyl-L-alanyl-gamma-D-glutamyl-L-lysine <=> UDPMurNAc(oyl-L-Ala-D-gamma-Glu-L-Lys-D-Ala-D-Ala). ATP + UDP-N-acetylmuramoyl-L-alanyl-gamma-D-glutamyl-L-lysine + D-Alanyl-D-alanine <=> ADP + Orthophosphate + UDPMurNAc(oyl-L-Ala-D-gamma-Glu-L-Lys-D-Ala-D-Ala) (R04573, EC 6.3.2.10). Catalysed by UDP-N-acetylmuramoyl-tripeptide--D-alanyl-D-alanine ligase: K748_00965.
- UDPMurNAc(oyl-L-Ala-D-gamma-Glu-L-Lys-D-Ala-D-Ala) <=> MurAc(oyl-L-Ala-D-gamma-Glu-L-Lys-D-Ala-D-Ala)-diphospho-undecaprenol. UDPMurNAc(oyl-L-Ala-D-gamma-Glu-L-Lys-D-Ala-D-Ala) + di-trans,poly-cis-Undecaprenyl phosphate <=> UMP + MurAc(oyl-L-Ala-D-gamma-Glu-L-Lys-D-Ala-D-Ala)-diphospho-undecaprenol (R05629, EC 2.7.8.13). Catalysed by phospho-N-acetylmuramoyl-pentapeptide-transferase: K748_07785.
- MurAc(oyl-L-Ala-D-gamma-Glu-L-Lys-D-Ala-D-Ala)-diphospho-undecaprenol <=> Undecaprenyl-diphospho-N-acetylmuramoyl-(N-acetylglucosamine)-L-alanyl-gamma-D-glutamyl-L-lysyl-D-alanyl-D-alanine. MurAc(oyl-L-Ala-D-gamma-Glu-L-Lys-D-Ala-D-Ala)-diphospho-undecaprenol + UDP-N-acetyl-alpha-D-glucosamine <=> Undecaprenyl-diphospho-N-acetylmuramoyl-(N-acetylglucosamine)-L-alanyl-gamma-D-glutamyl-L-lysyl-D-alanyl-D-alanine + UDP (R05662, EC 2.4.1.227). Catalysed by UDP-N-acetylglucosamine--N-acetylmuramyl-(pentapeptide) pyrophosphoryl-undecaprenol N-acetylglucosamine transferase: K748_06500.
- Pantetheine <=> Pantetheine 4'-phosphate. ATP + Pantetheine <=> ADP + Pantetheine 4'-phosphate (R02971, EC 2.7.1.33). Catalysed by type III pantothenate kinase: K748_01610.
- UDP-N-acetylmuramoyl-L-alanine <=> UDP-N-acetylmuramate. ATP + UDP-N-acetylmuramate + L-Alanine <=> ADP + Orthophosphate + UDP-N-acetylmuramoyl-L-alanine (R03193, EC 6.3.2.8). Catalysed by UDP-N-acetylmuramate--alanine ligase: K748_00325.
- 2',3'-Cyclic AMP <=> 3'-AMP. 2',3'-Cyclic AMP + H2O <=> 3'-AMP (R03537, EC 3.1.4.16). Catalysed by 2',3'-cyclic-nucleotide 2'-phosphodiesterase / 3'-nucleotidase: K748_03580.
- 3'-AMP <=> Adenosine. 3'-AMP + H2O <=> Adenosine + Orthophosphate (R01562, EC 3.1.3.6). Catalysed by 2',3'-cyclic-nucleotide 2'-phosphodiesterase / 3'-nucleotidase: K748_03580; 5'/3'-nucleotidase: K748_07520.
- 2',3'-Cyclic UMP <=> 3'-UMP. 2',3'-Cyclic UMP + H2O <=> 3'-UMP (R03538, EC 3.1.4.16). Catalysed by 2',3'-cyclic-nucleotide 2'-phosphodiesterase / 3'-nucleotidase: K748_03580.
- 3'-UMP <=> Uridine. 3'-UMP + H2O <=> Uridine + Orthophosphate (R01877, EC 3.1.3.6). Catalysed by 2',3'-cyclic-nucleotide 2'-phosphodiesterase / 3'-nucleotidase: K748_03580; 5'/3'-nucleotidase: K748_07520.
- Carbamate <=> Carbamoyl phosphate. ATP + Carbamate <=> ADP + Carbamoyl phosphate (R01395, EC 6.3.5.5). Catalysed by carbamoyl-phosphate synthase large subunit: K748_07575; carbamoyl-phosphate synthase small subunit: K748_06015.
- D-Allose 6-phosphate <=> D-Allulose 6-phosphate (R09030, EC 5.3.1.6). Catalysed by ribose 5-phosphate isomerase B: K748_00075.
- Selenophosphoric acid <=> L-Selenocysteinyl-tRNA(Sec). L-Seryl-tRNA(Sec) + Selenophosphoric acid <=> L-Selenocysteinyl-tRNA(Sec) + Orthophosphate (R08219, EC 2.9.1.1). Catalysed by L-seryl-tRNA(Ser) seleniumtransferase: K748_04760.
- Linoleate <=> Phosphatidylcholine. Phosphatidylcholine + H2O <=> 1-Acyl-sn-glycero-3-phosphocholine + Linoleate (R07064, EC 3.1.1.4). Catalysed by phospholipase A1/A2: K748_07815.
- Glutaminyl-tRNA <=> L-Glutamyl-tRNA(Gln). Glutaminyl-tRNA + L-Glutamate + Orthophosphate + ADP <=> L-Glutamyl-tRNA(Gln) + L-Glutamine + ATP + H2O (R03905, EC 6.3.5.7). Catalysed by aspartyl-tRNA(Asn)/glutamyl-tRNA(Gln) amidotransferase subunit A: gatA (K748_01460); aspartyl-tRNA(Asn)/glutamyl-tRNA(Gln) amidotransferase subunit B: gatB (K748_00505); aspartyl-tRNA(Asn)/glutamyl-tRNA(Gln) amidotransferase subunit C: K748_07245.
- L-Glutamyl-tRNA(Gln) <=> L-Glutamate. ATP + L-Glutamate + tRNA(Gln) <=> AMP + Diphosphate + L-Glutamyl-tRNA(Gln) (R03651, EC 6.1.1.24). Catalysed by nondiscriminating glutamyl-tRNA synthetase: K748_00430.
- 2',3'-Cyclic CMP <=> 3'-CMP. 2',3'-Cyclic CMP + H2O <=> 3'-CMP (R03929, EC 3.1.4.16). Catalysed by 2',3'-cyclic-nucleotide 2'-phosphodiesterase / 3'-nucleotidase: K748_03580.
- 3'-CMP <=> Cytidine. 3'-CMP + H2O <=> Cytidine + Orthophosphate (R02370, EC 3.1.3.6). Catalysed by 2',3'-cyclic-nucleotide 2'-phosphodiesterase / 3'-nucleotidase: K748_03580; 5'/3'-nucleotidase: K748_07520.
- L-Selenocystathionine <=> Selenohomocysteine. L-Selenocystathionine + H2O <=> Selenohomocysteine + Ammonia + Pyruvate (R04941, EC 4.4.1.13). Catalysed by cysteine-S-conjugate beta-lyase: K748_03590.
- L-Selenomethionine <=> Selenomethionyl-tRNA(Met). ATP + L-Selenomethionine + tRNA(Met) <=> AMP + Diphosphate + Selenomethionyl-tRNA(Met) (R04773, EC 6.1.1.10). Catalysed by methionyl-tRNA synthetase: K748_07125.
- 2',3'-Cyclic GMP <=> Guanosine 3'-phosphate. 2',3'-Cyclic GMP + H2O <=> Guanosine 3'-phosphate (R05135, EC 3.1.4.16). Catalysed by 2',3'-cyclic-nucleotide 2'-phosphodiesterase / 3'-nucleotidase: K748_03580.
- Guanosine 3'-phosphate <=> Guanosine. Guanosine 3'-phosphate + H2O <=> Guanosine + Orthophosphate (R02148, EC 3.1.3.6). Catalysed by 2',3'-cyclic-nucleotide 2'-phosphodiesterase / 3'-nucleotidase: K748_03580; 5'/3'-nucleotidase: K748_07520.
- 1-(1-Alkenyl)-sn-glycero-3-phosphoethanolamine <=> O-1-Alk-1-enyl-2-acyl-sn-glycero-3-phosphoethanolamine. O-1-Alk-1-enyl-2-acyl-sn-glycero-3-phosphoethanolamine + H2O <=> 1-(1-Alkenyl)-sn-glycero-3-phosphoethanolamine + Carboxylate (R07379, EC 3.1.1.4). Catalysed by phospholipase A1/A2: K748_07815.
- L-Allothreonine <=> L-2-Amino-3-oxobutanoic acid. L-Allothreonine + NADP+ <=> L-2-Amino-3-oxobutanoic acid + NADPH + H+ (R10851, EC 1.1.1.381). Catalysed by 3-hydroxy acid dehydrogenase / malonic semialdehyde reductase: K748_06805.
- (S)-2-Aminobutanoate <=> 2-Oxobutanoate. (S)-2-Aminobutanoate + 2-Oxoglutarate <=> 2-Oxobutanoate + L-Glutamate (R10991, EC 2.6.1.42). Catalysed by branched-chain amino acid aminotransferase: K748_04995.
- H. pylori KDO2-lipid IVA <=> Stearoyl-KDO2-lipid IVA. Octadecanoyl-[acyl-carrier protein] + H. pylori KDO2-lipid IVA <=> Stearoyl-KDO2-lipid IVA + Acyl-carrier protein (R12193, EC 2.3.1.-). Catalysed by Kdo2-lipid IVA lauroyltransferase/acyltransferase: K748_02675.
- Stearoyl-KDO2-lipid IVA <=> H. pylori KDO2-lipid A. Tetradecanoyl-[acp] + Stearoyl-KDO2-lipid IVA <=> H. pylori KDO2-lipid A + Acyl-carrier protein (R12194, EC 2.3.1.-). Catalysed by Kdo2-lipid IVA 3' secondary acyltransferase: K748_02725.
- Acyl-[acyl-carrier protein] <=> Acyl phosphate. Acyl-[acyl-carrier protein] + Orthophosphate <=> Acyl phosphate + Acyl-carrier protein (R12240, EC 2.3.1.274). Catalysed by phosphate acyltransferase: K748_03100.
- Acyl-[acyl-carrier protein] + Malonyl-[acyl-carrier protein] <=> 3-Oxoacyl-[acyl-carrier protein] + CO2 + Acyl-carrier protein (R02768, EC 2.3.1.179). Catalysed by 3-oxoacyl-[acyl-carrier-protein] synthase II: K748_08110.

## Other genes on the map
- K748_03385: cbb3-type cytochrome c oxidase subunit I [K00404; EC 7.1.1.9]
- K748_03380: peptidase S13 [K00405]
- K748_03370: cytochrome Cbb3 [K00406]
- K748_03375: cytochrome B561 [K00407]
- K748_04465: ubiquinol cytochrome C oxidoreductase [K00411; EC 7.1.1.8]
- K748_04460: ubiquinol cytochrome C oxidoreductase [K00412]
- K748_04455: cytochrome C [K00413]
- K748_01450: ATP synthase F0F1 subunit A [K02108]
- K748_06595: ATP F0F1 synthase subunit B' [K02109]
- K748_06600: ATP F0F1 synthase subunit B [K02109]
- K748_06145: ATP synthase F0F1 subunit C [K02110]
- K748_06610: ATP F0F1 synthase subunit alpha [K02111; EC 7.1.2.2, 7.2.2.1]
- K748_06620: ATP F0F1 synthase subunit beta [K02112; EC 7.1.2.2, 7.2.2.1]
- K748_06605: ATP F0F1 synthase subunit delta [K02113]
- K748_06625: ATP synthase F0F1 subunit epsilon [K02114]
- K748_06615: ATP synthase F0F1 subunit gamma [K02115]
- K748_02680: glycosyl transferase family 1 [K02841; EC 2.4.99.23]
- K748_06285: ADP-heptose--LPS heptosyltransferase [K02843; EC 2.4.99.24]
- K748_03305: lipopolysaccharide 1,2-glucosyltransferase [K03279; EC 2.4.1.58]
- K748_05290: lipopolysaccharide 1,2-glucosyltransferase [K03279; EC 2.4.1.58]
- K748_04440: cell division protein FstI [K03587; EC 3.4.16.4]
- K748_00195: penicillin-binding protein [K05366; EC 2.4.99.28, 3.4.16.4]
- K748_04400: penicillin-binding protein [K05515; EC 3.4.16.4]
- K748_06075: cytochrome C biogenesis protein CcmH [K08738]

## Modules complete in this genome
- Cysteine biosynthesis, serine => cysteine (M00021)
- Shikimate pathway, phosphoenolpyruvate + erythrose-4P => chorismate (M00022)
- Tryptophan biosynthesis, chorismate => tryptophan (M00023)
- Adenine ribonucleotide biosynthesis, IMP => ADP,ATP (M00049)
- Guanine ribonucleotide biosynthesis, IMP => GDP,GTP (M00050)
- Pyrimidine ribonucleotide biosynthesis, UMP => UDP/UTP,CDP/CTP (M00052)
- Cytochrome c oxidase, cbb3-type (M00156)
- Deoxyribonucleotide biosynthesis, ADP/GDP/CDP/UDP => dATP/dGTP/dCTP/dUTP (M00053)
- CMP-KDO biosynthesis, ribulose-5P => CMP-KDO (M00063)
- ADP-LDmanHep biosynthesis, sedoheptulose-7P => ADP-LDmanHep (M00064)
- NADH:quinone oxidoreductase, prokaryotes (M00144)
- Citrate cycle, first carbon oxidation, oxaloacetate => 2-oxoglutarate (M00010)
- PRPP biosynthesis, ribose-5P => PRPP (M00005)
- Pentose phosphate pathway, non-oxidative phase, fructose-6P => ribose-5P (M00007)
- Entner-Doudoroff pathway, glucose-6P => glyceraldehyde-3P + pyruvate (M00008)
- Threonine biosynthesis, aspartate => homoserine => threonine (M00018)
- Coenzyme A biosynthesis, pantothenate => CoA (M00120)
- Heme biosynthesis, plants and bacteria, glutamate => heme (M00121)
- Biotin biosynthesis, pimeloyl-ACP/CoA => biotin (M00123)
- Cytochrome bc1 complex respiratory unit (M00151)
- UDP-Glc biosynthesis, Glc => UDP-Glc (M00549)
- F-type ATPase, prokaryotes and chloroplasts (M00157)
- Fatty acid biosynthesis, initiation (M00082)
- Fatty acid biosynthesis, elongation (M00083)
- Pyruvate oxidation, pyruvate => acetyl-CoA (M00307)
- Phosphatidylethanolamine (PE) biosynthesis, PA => PS => PE (M00093)
- KDO2-lipid A biosynthesis, Raetz pathway, non-LpxL-LpxM type (M00866)
- KDO2-lipid A modification pathway (M00867)
- Menaquinone biosynthesis, modified futalosine pathway (M00931)
- Pyrimidine deoxyribonucleotide biosynthesis, UDP => dTTP (M00938)
- Proline degradation, proline => glutamate (M00970)
- UDP-GlcNAc biosynthesis, prokaryotes, Fru-6P => UDP-GlcNAc (M00909)
- Thiamine salvage pathway, HMP/HET => TMP (M00899)
- UDP-MurNAc biosynthesis, Fru-6P => UDP-MurNAc (M00995)
- GDP-L-Fuc biosynthesis, GDP-Man => GDP-L-Fuc (M01016)
- PreQ1 biosynthesis, GTP => 7-Aminomethyl-7-deazaguanine (M00988)
- CMP-Pse5Ac7Ac biosynthesis, UDP-GlcNAc => CMP-Pse5Ac7Ac (M01007)

## Related pathways
- Glycolysis / Gluconeogenesis; Citrate cycle (TCA cycle); Pentose phosphate pathway; Pentose and glucuronate interconversions; Fructose and mannose metabolism; Galactose metabolism; Fatty acid biosynthesis; Fatty acid degradation; Secondary bile acid biosynthesis; Ubiquinone and other terpenoid-quinone biosynthesis; Oxidative phosphorylation; Arginine biosynthesis; Purine metabolism; Pyrimidine metabolism; Alanine, aspartate and glutamate metabolism; Glycine, serine and threonine metabolism; Monobactam biosynthesis; Cysteine and methionine metabolism; Valine, leucine and isoleucine degradation; Valine, leucine and isoleucine biosynthesis; Lysine biosynthesis; Arginine and proline metabolism; Phenylalanine metabolism; Benzoate degradation; Tryptophan metabolism; Phenylalanine, tyrosine and tryptophan biosynthesis; Novobiocin biosynthesis; beta-Alanine metabolism; Taurine and hypotaurine metabolism; Selenocompound metabolism; Cyanoamino acid metabolism; D-Amino acid metabolism; Glutathione metabolism; Starch and sucrose metabolism; Amino sugar and nucleotide sugar metabolism; Streptomycin biosynthesis; Lipopolysaccharide biosynthesis; O-Antigen nucleotide sugar biosynthesis; Exopolysaccharide biosynthesis; Peptidoglycan biosynthesis; Teichoic acid biosynthesis; Glycerolipid metabolism; Glycerophospholipid metabolism; Ether lipid metabolism; alpha-Linolenic acid metabolism; Pyruvate metabolism; Aminobenzoate degradation; Glyoxylate and dicarboxylate metabolism; Propanoate metabolism; Styrene degradation; Butanoate metabolism; One carbon pool by folate; Methane metabolism; Carbon fixation by Calvin cycle; Other carbon fixation pathways; Thiamine metabolism; Riboflavin metabolism; Vitamin B6 metabolism; Nicotinate and nicotinamide metabolism; Pantothenate and CoA biosynthesis; Biotin metabolism; Folate biosynthesis; Porphyrin metabolism; Terpenoid backbone biosynthesis; Nitrogen metabolism; Sulfur metabolism; Biosynthesis of various plant secondary metabolites
